# Protein export - Mycobacterium sp. MOTT36Y
KEGG pathway mmm03060
Organism: Mycobacterium sp. MOTT36Y (Prokaryotes > Bacteria > Actinomycetota > Mycobacterium)
Genes are placed on KEGG's reference pathway by orthology. The organism may not use every step.
Class: Genetic Information Processing > Folding, sorting and degradation

## Genes
- W7S_10730: hypothetical protein [K01551; EC 7.3.2.7, 7.3.-.-]
- W7S_13230: preprotein translocase subunit SecA [K03070; EC 7.4.2.8]
- W7S_20280: preprotein translocase subunit SecA [K03070; EC 7.4.2.8]
- secD (W7S_16545): preprotein translocase subunit SecD [K03072]
- secE (W7S_22255): preprotein translocase subunit SecE [K03073]
- secF (W7S_16540): preprotein translocase subunit SecF [K03074]
- W7S_15995: preprotein translocase subunit SecG [K03075]
- secY (W7S_21605): preprotein translocase subunit SecY [K03076]
- W7S_17980: signal peptidase I [K03100; EC 3.4.21.89]
- W7S_15255: lipoprotein signal peptidase [K03101; EC 3.4.23.36]
- W7S_18040: signal recognition particle protein [K03106; EC 3.6.5.4]
- W7S_18080: signal recognition particle-docking protein FtsY [K03110]
- tatA (W7S_11630): sec-independent protein translocase protein TatA [K03116]
- W7S_06215: sec-independent protein translocase protein TatB [K03117]
- W7S_11635: sec-independent protein translocase protein TatC [K03118]
- yajC (W7S_16550): preprotein translocase subunit YajC [K03210]
- W7S_25815: putative inner membrane protein translocase component YidC [K03217]
